Reactions with no subsystem in Escherichia coli (genome 562.61628) (part 4 of 4)
Subsystem of BiGGr 562_61628, a genome-scale metabolic model of Escherichia coli (genome 562.61628). It holds 580 reactions and 262 genes.

- H2O + Phosphatidylglycerol (dioctadec-11-enoyl, n-C18:1) -> 2-Acyl-sn-glycero-3-phosphoglycerol (n-C18:1) + hydron + oleate in the periplasm. Phospholipase A1 (phosphatidylglycerol, n-C18:1) (periplasm), encoded by BDJGFDGB_01408.
- H2O + Phosphatidylglycerol (dioctadec-11-enoyl, n-C18:1) -> 1-Acyl-sn-glycero-3-phosphoglycerol (n-C18:1) + hydron + oleate in the periplasm. Phospholipase A2 (phosphatidylglycerol, n-C18:1) (periplasm), encoded by BDJGFDGB_01408.
- 1-Acyl-sn-glycero-3-phosphoglycerol (n-C18:1) + H2O -> sn-glycero-3-phosphoglycerol(1-) + hydron + oleate in the periplasm. Lysophospholipase L1 (2-acylglycerophosphoglycerol, n-C18:1) (periplasm), encoded by BDJGFDGB_02653.
- 2 Phosphatidylglycerol (didodecanoyl, n-C12:0) <-> Cardiolipin (tetradodecanoyl, n-C12:0) + glycerol in the periplasm. Cardiolipin synthase (periplasmic, n-C12:0), encoded by BDJGFDGB_02975 or BDJGFDGB_03442.
- Cardiolipin (tetradodecanoyl, n-C12:0) + H2O -> hydron + 1,2-didodecanoyl-sn-glycerol 3-phosphate + Phosphatidylglycerol (didodecanoyl, n-C12:0) in the periplasm. Cardiolipin hydrolase (periplasm, n-C12:0), no gene assigned.
- H2O + 1,2-didodecanoyl-sn-glycerol 3-phosphate -> 1,2-dilauroyl-sn-glycerol + phosphate in the periplasm. Phosphatidate phosphatase (periplasmic, n-C12:0), encoded by BDJGFDGB_03476.
- H2O + 1,2-didodecanoyl-sn-glycerol 3-phosphate -> 1-lauroyl-sn-glycerol 3-phosphate(2-) + dodecanoate + hydron in the periplasm. Phospholipase A2 (phosphatidate, n-C12:0) (periplasm), encoded by BDJGFDGB_01408.
- H2O + 1,2-didodecanoyl-sn-glycerol 3-phosphate -> 2-dodecanoyl-sn-glycerol 3-phosphate + dodecanoate in the periplasm. Phospholipase A1 (phosphatidate, n-C12:0) (periplasm), encoded by BDJGFDGB_01408.
- H2O + Phosphatidylglycerol (didodecanoyl, n-C12:0) -> 2-Acyl-sn-glycero-3-phosphoglycerol (n-C12:0) + dodecanoate + hydron in the periplasm. Phospholipase A1 (phosphatidylglycerol, n-C12:0) (periplasm), encoded by BDJGFDGB_01408.
- H2O + Phosphatidylglycerol (didodecanoyl, n-C12:0) -> 1-Acyl-sn-glycero-3-phosphoglycerol (n-C12:0) + dodecanoate + hydron in the periplasm. Phospholipase A2 (phosphatidylglycerol, n-C12:0) (periplasm), encoded by BDJGFDGB_01408.
- 1-Acyl-sn-glycero-3-phosphoglycerol (n-C12:0) + H2O -> dodecanoate + sn-glycero-3-phosphoglycerol(1-) + hydron in the periplasm. Lysophospholipase L1 (2-acylglycerophosphoglycerol, n-C12:0) (periplasm), encoded by BDJGFDGB_02653.
- 2 Phosphatidylglycerol (dihexadecanoyl, n-C16:0) <-> Cardiolipin (tetrahexadecanoyl, n-C16:0) + glycerol in the periplasm. Cardiolipin synthase (periplasmic, n-C16:0), encoded by BDJGFDGB_02975 or BDJGFDGB_03442.
- Cardiolipin (tetrahexadecanoyl, n-C16:0) + H2O -> hydron + 1,2-dihexadecanoyl-sn-glycerol-3-phosphate(2-) + Phosphatidylglycerol (dihexadecanoyl, n-C16:0) in the periplasm. Cardiolipin hydrolase (periplasm, n-C16:0), no gene assigned.
- Applipoprotein + Phosphatidylglycerol (dihexadecanoyl, n-C16:0) -> 2-Acyl-sn-glycero-3-phosphoglycerol (n-C16:0) + Lipoprotein in the periplasm. Apolipoprotein N-acyltransferase (phosphatidylglycerol, periplasm), encoded by BDJGFDGB_04038 and BDJGFDGB_02818.
- H2O + Phosphatidylglycerol (dihexadecanoyl, n-C16:0) -> 1-hexadecanoyl-sn-glycero-3-phospho-(1'-sn-glycerol)(1-) + hydron + hexadecanoate in the periplasm. Phospholipase A2 (phosphatidylglycerol, n-C16:0) (periplasm), encoded by BDJGFDGB_01408.
- H2O + Phosphatidylglycerol (dihexadecanoyl, n-C16:0) -> 2-Acyl-sn-glycero-3-phosphoglycerol (n-C16:0) + hydron + hexadecanoate in the periplasm. Phospholipase A1 (phosphatidylglycerol, n-C16:0) (periplasm), encoded by BDJGFDGB_01408.
- H2O + 1,2-dihexadecanoyl-sn-glycerol-3-phosphate(2-) -> 2-hexadecanoyl-sn-glycerol 3-phosphate + hexadecanoate in the periplasm. Phospholipase A1 (phosphatidate, n-C16:0) (periplasm), encoded by BDJGFDGB_01408.
- 2 Phosphatidylglycerol (dihexadec-9-enoyl, n-C16:1) <-> Cardiolipin (tetrahexadec-9-enoyl, n-C16:1) + glycerol in the periplasm. Cardiolipin synthase (periplasmic, n-C16:1), encoded by BDJGFDGB_03442 or BDJGFDGB_02975.
- Cardiolipin (tetrahexadec-9-enoyl, n-C16:1) + H2O -> hydron + 1,2-dihexadec-9-enoyl-sn-glycerol 3-phosphate + Phosphatidylglycerol (dihexadec-9-enoyl, n-C16:1) in the periplasm. Cardiolipin hydrolase (periplasm, n-C16:1), no gene assigned.
- H2O + 1,2-dihexadec-9-enoyl-sn-glycerol 3-phosphate -> 1,2-di-palmitoleoyl-2-sn-glycerol + phosphate in the periplasm. Phosphatidate phosphatase (periplasmic, n-C16:1), encoded by BDJGFDGB_03476.
- H2O + 1,2-dihexadec-9-enoyl-sn-glycerol 3-phosphate -> 1-hexadec-9-enoyl-sn-glycerol 3-phosphate + hydron + palmitoleate in the periplasm. Phospholipase A2 (phosphatidate, n-C16:1) (periplasm), encoded by BDJGFDGB_01408.
- 1-hexadec-9-enoyl-sn-glycerol 3-phosphate + H2O -> sn-glycerol 3-phosphate(2-) + hydron + palmitoleate in the periplasm. Lysophospholipase L1 (2-acylglycerophosphotidate, n-C16:1) (periplasm), encoded by BDJGFDGB_02653.
- H2O + 1,2-dihexadec-9-enoyl-sn-glycerol 3-phosphate -> 2-hexadec-9-enoyl-sn-glycerol 3-phosphate + palmitoleate in the periplasm. Phospholipase A1 (phosphatidate, n-C16:1) (periplasm), encoded by BDJGFDGB_01408.
- H2O + Phosphatidylglycerol (dihexadec-9-enoyl, n-C16:1) -> 2-Acyl-sn-glycero-3-phosphoglycerol (n-C16:1) + hydron + palmitoleate in the periplasm. Phospholipase A1 (phosphatidylglycerol, n-C16:1) (periplasm), encoded by BDJGFDGB_01408.
- H2O + Phosphatidylglycerol (dihexadec-9-enoyl, n-C16:1) -> 1-Acyl-sn-glycero-3-phosphoglycerol (n-C16:1) + hydron + palmitoleate in the periplasm. Phospholipase A2 (phosphatidylglycerol, n-C16:1) (periplasm), encoded by BDJGFDGB_01408.
- 1-Acyl-sn-glycero-3-phosphoglycerol (n-C16:1) + H2O -> sn-glycero-3-phosphoglycerol(1-) + hydron + palmitoleate in the periplasm. Lysophospholipase L1 (2-acylglycerophosphoglycerol, n-C16:1) (periplasm), encoded by BDJGFDGB_02653.
- 2 Phosphatidylglycerol (ditetradec-7-enoyl, n-C14:1) <-> Cardiolipin (tetratetradec-7-enoyl, n-C14:1) + glycerol in the periplasm. Cardiolipin synthase (periplasmic, n-C14:1), encoded by BDJGFDGB_03442 or BDJGFDGB_02975.
- Cardiolipin (tetratetradec-7-enoyl, n-C14:1) + H2O -> hydron + 1,2-ditetradec-7-enoyl-sn-glycerol 3-phosphate + Phosphatidylglycerol (ditetradec-7-enoyl, n-C14:1) in the periplasm. Cardiolipin hydrolase (periplasm, n-C14:1), no gene assigned.
- H2O + 1,2-ditetradec-7-enoyl-sn-glycerol 3-phosphate -> 1,2-di-(7Z-tetradecenoyl)-sn-glycerol + phosphate in the periplasm. Phosphatidate phosphatase (periplasmic, n-C14:1), encoded by BDJGFDGB_03476.
- H2O + 1,2-ditetradec-7-enoyl-sn-glycerol 3-phosphate -> 1-tetradec-7-enoyl-sn-glycerol 3-phosphate + hydron + myristoleate in the periplasm. Phospholipase A2 (phosphatidate, n-C14:1) (periplasm), encoded by BDJGFDGB_01408.
- 1-tetradec-7-enoyl-sn-glycerol 3-phosphate + H2O -> sn-glycerol 3-phosphate(2-) + hydron + myristoleate in the periplasm. Lysophospholipase L1 (2-acylglycerophosphotidate, n-C14:1) (periplasm), encoded by BDJGFDGB_02653.
- H2O + 1,2-ditetradec-7-enoyl-sn-glycerol 3-phosphate -> 2-tetradec-7-enoyl-sn-glycerol 3-phosphate + myristoleate in the periplasm. Phospholipase A1 (phosphatidate, n-C14:1) (periplasm), encoded by BDJGFDGB_01408.
- H2O + Phosphatidylglycerol (ditetradec-7-enoyl, n-C14:1) -> 2-Acyl-sn-glycero-3-phosphoglycerol (n-C14:1) + hydron + myristoleate in the periplasm. Phospholipase A1 (phosphatidylglycerol, n-C14:1) (periplasm), encoded by BDJGFDGB_01408.
- H2O + Phosphatidylglycerol (ditetradec-7-enoyl, n-C14:1) -> 1-Acyl-sn-glycero-3-phosphoglycerol (n-C14:1) + hydron + myristoleate in the periplasm. Phospholipase A2 (phosphatidylglycerol, n-C14:1) (periplasm), encoded by BDJGFDGB_01408.
- 1-Acyl-sn-glycero-3-phosphoglycerol (n-C14:1) + H2O -> sn-glycero-3-phosphoglycerol(1-) + hydron + myristoleate in the periplasm. Lysophospholipase L1 (2-acylglycerophosphoglycerol, n-C14:1) (periplasm), encoded by BDJGFDGB_02653.
- H2O + Phosphatidylglycerophosphate (ditetradec-7-enoyl, n-C14:1) -> Phosphatidylglycerol (ditetradec-7-enoyl, n-C14:1) + phosphate in the periplasm. Phosphatidylglycerol phosphate phosphatase (periplasm, n-C14:1), encoded by BDJGFDGB_02567 or BDJGFDGB_03476.
- H2O + Phosphatidylglycerophosphate (dihexadecanoyl, n-C16:0) -> Phosphatidylglycerol (dihexadecanoyl, n-C16:0) + phosphate in the periplasm. Phosphatidylglycerol phosphate phosphatase (periplasm, n-C16:0), encoded by BDJGFDGB_02567 or BDJGFDGB_03476.
- H2O + Phosphatidylglycerophosphate (dioctadecanoyl, n-C18:0) -> Phosphatidylglycerol (dioctadecanoyl, n-C18:0) + phosphate in the periplasm. Phosphatidylglycerol phosphate phosphatase (periplasm, n-C18:0), encoded by BDJGFDGB_02567 or BDJGFDGB_03476.
- 2-tetradec-7-enoyl-sn-glycerol 3-phosphate + H2O -> sn-glycerol 3-phosphate(2-) + 2 hydron + myristoleate in the cytosol. Lysophospholipase L2 (2-acylglycerophosphotidate, n-C14:1), encoded by BDJGFDGB_01412.
- CDP-dipalmitoyl-sn-glycerol(2-) + sn-glycerol 3-phosphate(2-) -> cytidine 5'-monophosphate(2-) + hydron + Phosphatidylglycerophosphate (dihexadecanoyl, n-C16:0) in the cytosol. Phosphatidylglycerol synthase (n-C16:0), encoded by BDJGFDGB_04297.
- H2O + Phosphatidylglycerophosphate (dihexadecanoyl, n-C16:0) -> Phosphatidylglycerol (dihexadecanoyl, n-C16:0) + phosphate in the cytosol. Phosphatidylglycerol phosphate phosphatase (n-C16:0), encoded by BDJGFDGB_02567 or BDJGFDGB_03476.
- Two linked disacharide pentapeptide murein units (uncrosslinked, middle of chain) -> D-alanine + Two disacharide linked murein units, pentapeptide crosslinked tetrapeptide (A2pm->D-ala) (middle of chain) in the periplasm. Murein crosslinking transpeptidase 1A:(A2pm->D-ala) (periplasm), encoded by (BDJGFDGB_02792 and BDJGFDGB_02152 and BDJGFDGB_00897) or (BDJGFDGB_02792 and BDJGFDGB_02152 and BDJGFDGB_02221).
- H2O + Two disacharide linked murein units, pentapeptide crosslinked tetrapeptide (A2pm->D-ala) (middle of chain) -> D-alanine + Two disacharide linked murein units, tetrapeptide corsslinked tetrapeptide (A2pm->D-ala) (middle of chain) in the periplasm. Murein D,D-carboxypeptidase (murein5px4p) (periplasm), encoded by BDJGFDGB_02789 or BDJGFDGB_00679 or BDJGFDGB_03034 or BDJGFDGB_04396 or BDJGFDGB_02519 or BDJGFDGB_04969.
- H2O + Two disacharide linked murein units, tetrapeptide corsslinked tetrapeptide (A2pm->D-ala) (middle of chain) -> Two linked disacharide tetrapeptide murein units (uncrosslinked, middle of chain) in the periplasm. Murein D,D-endopeptidase (murein4px4p) (periplasm), encoded by BDJGFDGB_00679 or BDJGFDGB_04866 or BDJGFDGB_04595 or BDJGFDGB_04012 or BDJGFDGB_04237 or BDJGFDGB_04641 or BDJGFDGB_02519.
- Two linked disacharide tetrapeptide murein units (uncrosslinked, middle of chain) -> 2 N-Acetyl-D-glucosamine(anhydrous)N-Acetylmuramyl-tetrapeptide in the periplasm. Murein lytic transglycosylase (murein4p4p) (periplasm), encoded by BDJGFDGB_00416 or BDJGFDGB_02052 or BDJGFDGB_00228 or BDJGFDGB_00091 or BDJGFDGB_03383 or BDJGFDGB_05109 or BDJGFDGB_02293 or BDJGFDGB_03299.
- N-Acetyl-D-glucosamine(anhydrous)N-Acetylmuramyl-tetrapeptide + H2O -> L-alanine-D-glutamate-meso-2,6-diaminoheptanedioate-D-alanine + N-Acetyl-D-glucosamine(anhydrous)N-Acetylmuramic acid in the periplasm. N-Acetyl-D-glucosamine(anhydrous)N-Acetylmuramyl-tetrapeptide amidase (periplasm), encoded by BDJGFDGB_00232 or BDJGFDGB_01809 or BDJGFDGB_04976 or BDJGFDGB_03067.
- L-alanine-D-glutamate-meso-2,6-diaminoheptanedioate-D-alanine + H2O -> L-alanine-D-glutamate-meso-2,6-diaminoheptanedioate + D-alanine in the periplasm. Tetrapeptide L,D-carboxypeptidase (periplasm), encoded by BDJGFDGB_04641.
- N-Acetyl-D-glucosamine(anhydrous)N-Acetylmuramyl-tetrapeptide + H2O -> D-alanine + N-Acetyl-D-glucosamine(anhydrous)N-Acetylmuramyl-tripeptide in the periplasm. N-Acetyl-D-glucosamine(anhydrous)N-Acetylmuramyl-tetrapeptide L,D-carboxypeptidase (periplasmic), encoded by BDJGFDGB_04641.
- N-Acetyl-D-glucosamine(anhydrous)N-Acetylmuramyl-tripeptide + H2O -> L-alanine-D-glutamate-meso-2,6-diaminoheptanedioate + N-Acetyl-D-glucosamine(anhydrous)N-Acetylmuramic acid in the periplasm. N-Acetyl-D-glucosamine(anhydrous)N-Acetylmuramyl-tripeptide amidase (periplasm), encoded by BDJGFDGB_01809 or BDJGFDGB_04976 or BDJGFDGB_00232 or BDJGFDGB_03067.
- H2O + Two linked disacharide tetrapeptide murein units (uncrosslinked, middle of chain) -> D-alanine + Two linked disacharide tetrapeptide and tripeptide murein units (uncrosslinked, middle of chain) in the periplasm. Murein L,D-carboxypeptidase (murein4p4p) (periplasm), encoded by BDJGFDGB_03127 or BDJGFDGB_04388 or BDJGFDGB_03317 or BDJGFDGB_04039 or BDJGFDGB_03007.
- H2O + Two linked disacharide tetrapeptide and tripeptide murein units (uncrosslinked, middle of chain) -> D-alanine + Two linked disacharide tripeptide murein units (uncrosslinked, middle of chain) in the periplasm. Murein L,D-carboxypeptidase (murein4p3p) (periplasm), encoded by BDJGFDGB_03317 or BDJGFDGB_03007 or BDJGFDGB_04388 or BDJGFDGB_04039 or BDJGFDGB_03127.
- Two linked disacharide tripeptide murein units (uncrosslinked, middle of chain) -> 2 N-Acetyl-D-glucosamine(anhydrous)N-Acetylmuramyl-tripeptide in the periplasm. Murein lytic transglycosylase (murein3p3p) (periplasm), encoded by BDJGFDGB_02052 or BDJGFDGB_00228 or BDJGFDGB_00091 or BDJGFDGB_03383 or BDJGFDGB_00416 or BDJGFDGB_05109 or BDJGFDGB_02293 or BDJGFDGB_03299.
- Two linked disacharide tetrapeptide and tripeptide murein units (uncrosslinked, middle of chain) -> N-Acetyl-D-glucosamine(anhydrous)N-Acetylmuramyl-tripeptide + N-Acetyl-D-glucosamine(anhydrous)N-Acetylmuramyl-tetrapeptide in the periplasm. Murein lytic transglycosylase (murein4p3p) (periplasm), encoded by BDJGFDGB_00416 or BDJGFDGB_02052 or BDJGFDGB_00228 or BDJGFDGB_00091 or BDJGFDGB_03383 or BDJGFDGB_05109 or BDJGFDGB_02293 or BDJGFDGB_03299.
- H2O + Two disacharide linked murein units, pentapeptide crosslinked tetrapeptide (A2pm->D-ala) (middle of chain) -> D-alanyl-D-alanine zwitterion + Two disacharide linked murein units, tripeptide crosslinked tetrapeptide (A2pm->D-ala) (middle of chain) in the periplasm. Murein L,D-carboxypeptidase (murein5px4p) (periplasm), encoded by BDJGFDGB_03127 or BDJGFDGB_04388 or BDJGFDGB_03317 or BDJGFDGB_04039 or BDJGFDGB_03007.
- H2O + Two disacharide linked murein units, tripeptide crosslinked tetrapeptide (A2pm->D-ala) (middle of chain) -> Two linked disacharide tetrapeptide and tripeptide murein units (uncrosslinked, middle of chain) in the periplasm. Murein D,D-endopeptidase (murein3px4p) (periplasm), encoded by BDJGFDGB_00679 or BDJGFDGB_04866 or BDJGFDGB_04595 or BDJGFDGB_04012 or BDJGFDGB_04237 or BDJGFDGB_04641 or BDJGFDGB_02519.
- H2O + Two disacharide linked murein units, pentapeptide crosslinked tetrapeptide (A2pm->D-ala) (middle of chain) -> Two linked disacharide pentapeptide and tetrapeptide murein units (uncrosslinked, middle of chain) in the periplasm. Murein D,D-endopeptidase (murein5px4p) (periplasm), encoded by BDJGFDGB_00679 or BDJGFDGB_04866 or BDJGFDGB_04595 or BDJGFDGB_04641 or BDJGFDGB_02519 or BDJGFDGB_04012 or BDJGFDGB_04237.
- H2O + Two linked disacharide pentapeptide and tetrapeptide murein units (uncrosslinked, middle of chain) -> D-alanine + Two linked disacharide tetrapeptide murein units (uncrosslinked, middle of chain) in the periplasm. Murein D,D-carboxypeptidase (murein5p4p) (periplasm), encoded by BDJGFDGB_02789 or BDJGFDGB_00679 or BDJGFDGB_03034 or BDJGFDGB_04396 or BDJGFDGB_04969 or BDJGFDGB_02519.
- Three linked disacharide pentapeptide murein units (uncrosslinked, middle of chain) -> 2 D-alanine + Three disacharide linked murein units (pentapeptide crosslinked tetrapeptide (A2pm->D-ala) tetrapeptide corsslinked tetrapeptide (A2pm->D-ala)) (middle of chain) in the periplasm. Murein crosslinking transpeptidase 1A:(A2pm->D-ala) (periplasm), encoded by (BDJGFDGB_02792 and BDJGFDGB_02152 and BDJGFDGB_00897) or (BDJGFDGB_02792 and BDJGFDGB_02152 and BDJGFDGB_02221).
- H2O + Three disacharide linked murein units (pentapeptide crosslinked tetrapeptide (A2pm->D-ala) tetrapeptide corsslinked tetrapeptide (A2pm->D-ala)) (middle of chain) -> D-alanine + Three disacharide linked murein units (tetrapeptide crosslinked tetrapeptide (A2pm->D-ala) & tetrapeptide corsslinked tetrapeptide (A2pm->D-ala)) (middle of chain) in the periplasm. Murein D,D-carboxypeptidase (murein5px4px4p) (periplasm), encoded by BDJGFDGB_02789 or BDJGFDGB_00679 or BDJGFDGB_03034 or BDJGFDGB_04396 or BDJGFDGB_04969 or BDJGFDGB_02519.
- H2O + Three disacharide linked murein units (tetrapeptide crosslinked tetrapeptide (A2pm->D-ala) & tetrapeptide corsslinked tetrapeptide (A2pm->D-ala)) (middle of chain) -> Three disacharide linked murein units (tetrapeptide crosslinked tetrapeptide (A2pm->D-ala), one uncrosslinked tetrapaptide) (middle of chain) in the periplasm. Murein D,D-endopeptidase (murein4px4px4p) (periplasm), encoded by BDJGFDGB_00679 or BDJGFDGB_04866 or BDJGFDGB_04595 or BDJGFDGB_02519 or BDJGFDGB_04641 or BDJGFDGB_04012 or BDJGFDGB_04237.
- Three disacharide linked murein units (tetrapeptide crosslinked tetrapeptide (A2pm->D-ala), one uncrosslinked tetrapaptide) (middle of chain) -> N-Acetyl-D-glucosamine(anhydrous)N-Acetylmuramyl-tetrapeptide + Two disacharide linked murein units, tetrapeptide corsslinked tetrapeptide (A2pm->D-ala) (middle of chain) in the periplasm. Murein lytic transglycosylase (murein4px4p4p) (periplasm), encoded by BDJGFDGB_02052 or BDJGFDGB_00228 or BDJGFDGB_00091 or BDJGFDGB_03383 or BDJGFDGB_00416 or BDJGFDGB_05109 or BDJGFDGB_02293 or BDJGFDGB_03299.
- Two linked disacharide pentapeptide murein units (uncrosslinked, middle of chain) -> D-alanyl-D-alanine zwitterion + Two disacharide linked murein units, pentapeptide corsslinked tripeptide (A2pm->A2pm) (middle of chain) in the periplasm. Murein crosslinking transpeptidase 1B:(A2pm->A2pm) (periplasm), encoded by BDJGFDGB_04039 or BDJGFDGB_03127.
- H2O + Two disacharide linked murein units, pentapeptide corsslinked tripeptide (A2pm->A2pm) (middle of chain) -> D-alanyl-D-alanine zwitterion + Two disacharide linked murein units, tripeptide crosslinked tripeptide (A2pm->A2pm) (middle of chain) in the periplasm. Murein L,D-carboxypeptidase (murein5px3p) (periplasm), encoded by BDJGFDGB_03127 or BDJGFDGB_04388 or BDJGFDGB_03317 or BDJGFDGB_04039 or BDJGFDGB_03007.
- H2O + Two disacharide linked murein units, tripeptide crosslinked tripeptide (A2pm->A2pm) (middle of chain) -> Two linked disacharide tripeptide murein units (uncrosslinked, middle of chain) in the periplasm. Murein L,D-endopeptidase (murein3px3p) (periplasm), encoded by BDJGFDGB_04866.
- H2O + Two disacharide linked murein units, pentapeptide corsslinked tripeptide (A2pm->A2pm) (middle of chain) -> Two linked disacharide pentapeptide and tripeptide murein units (uncrosslinked, middle of chain) in the periplasm. Murein L,D-endopeptidase (murein5px3p) (periplasm), encoded by BDJGFDGB_04866.
- H2O + Two linked disacharide pentapeptide and tripeptide murein units (uncrosslinked, middle of chain) -> D-alanine + Two linked disacharide tetrapeptide and tripeptide murein units (uncrosslinked, middle of chain) in the periplasm. Murein D,D-carboxypeptidase (murein5p3p) (periplasm), encoded by BDJGFDGB_02789 or BDJGFDGB_00679 or BDJGFDGB_03034 or BDJGFDGB_04396 or BDJGFDGB_04969 or BDJGFDGB_02519.
- Protein disulfide isomerase II (oxidized) + 2 glutathionate(1-) -> Protein disulfide isomerase II (reduced) + glutathione disulfide(2-) in the periplasm. DsbC:glutathione thiotransferase, encoded by BDJGFDGB_00335.
- Periplasmic disulfide isomerase/thiol-disulphide oxidase (oxidized) + 2 glutathionate(1-) -> Periplasmic disulfide isomerase/thiol-disulphide oxidase (reduced) + glutathione disulfide(2-) in the periplasm. DsbG:glutathione thiotransferase, encoded by BDJGFDGB_02758.
- H2O + Phosphatidylethanolamine (ditetradec-7-enoyl, n-C14:1) -> 1-Acyl-sn-glycero-3-phosphoethanolamine (n-C14:1) + hydron + myristoleate in the periplasm. Phospholipase A2 (phosphatidylethanolamine, n-C14:1) (periplasm), encoded by BDJGFDGB_01408.
- 1-Acyl-sn-glycero-3-phosphoethanolamine (n-C14:1) + H2O -> glycerophosphatidylethanolamine + hydron + myristoleate in the periplasm. Lysophospholipase L1 (2-acylglycerophosphoethanolamine, n-C14:1) (periplasm), encoded by BDJGFDGB_02653.
- H2O + Phosphatidylethanolamine (dioctadec-11-enoyl, n-C18:1) -> 1-Acyl-sn-glycero-3-phosphoethanolamine (n-C18:1) + hydron + oleate in the periplasm. Phospholipase A2 (phosphatidylethanolamine, n-C18:1) (periplasm), encoded by BDJGFDGB_01408.
- 1-Acyl-sn-glycero-3-phosphoethanolamine (n-C18:1) + H2O -> glycerophosphatidylethanolamine + hydron + oleate in the periplasm. Lysophospholipase L1 (2-acylglycerophosphoethanolamine, n-C18:1) (periplasm), encoded by BDJGFDGB_02653.
- H2O + Phosphatidylethanolamine (ditetradecanoyl, n-C14:0) -> 1-myristoyl-sn-glycero-3-phosphoethanolamine zwitterion + hydron + tetradecanoate in the periplasm. Phospholipase A2 (phosphatidylethanolamine, n-C14:0) (periplasm), encoded by BDJGFDGB_01408.
- H2O + Two linked disacharide pentapeptide murein units (uncrosslinked, middle of chain) -> D-alanine + Two linked disacharide pentapeptide and tetrapeptide murein units (uncrosslinked, middle of chain) in the periplasm. Murein D,D-carboxypeptidase (murein5p5p) (periplasm), encoded by BDJGFDGB_02789 or BDJGFDGB_00679 or BDJGFDGB_03034 or BDJGFDGB_04396 or BDJGFDGB_04969 or BDJGFDGB_02519.
- N-Acetyl-D-glucosamine(anhydrous)N-Acetylmuramyl-tetrapeptide + H2O -> N-acetyl-D-glucosamine + 1,6-anhydrous-N-Acetylmuramyl-tetrapeptide in the cytosol. N-Acetyl-D-glucosamine(anhydrous)N-Acetylmuramyl-tetrapeptide beta -1,4-N-acetylglucosaminidase, encoded by BDJGFDGB_03309.
- 1,6-anhydrous-N-Acetylmuramyl-tetrapeptide + H2O -> D-alanine + 1,6-anhydrous-N-Acetylmuramyl-tripeptide in the cytosol. Anhydrous-N-Acetylmuramyl-tetrapeptide L,D-carboxypeptidase, encoded by BDJGFDGB_03382.
- 1,6-anhydrous-N-Acetylmuramyl-tetrapeptide + H2O -> L-alanine-D-glutamate-meso-2,6-diaminoheptanedioate-D-alanine + 1,6-anhydro-N-acetyl-beta-muramate in the cytosol. Anhydrous-N-Acetylmuramyl-tetrapeptide amidase, encoded by BDJGFDGB_02177.
- H2O + Two linked disacharide pentapeptide murein units (uncrosslinked, middle of chain) -> D-alanyl-D-alanine zwitterion + Two linked disacharide pentapeptide and tripeptide murein units (uncrosslinked, middle of chain) in the periplasm. Murein L,D-carboxypeptidase (murein5p5p) (periplasm), encoded by BDJGFDGB_03317 or BDJGFDGB_04039 or BDJGFDGB_03007 or BDJGFDGB_03127 or BDJGFDGB_04388.
- H2O + Phosphatidylglycerophosphate (didodecanoyl, n-C12:0) -> Phosphatidylglycerol (didodecanoyl, n-C12:0) + phosphate in the periplasm. Phosphatidylglycerol phosphate phosphatase (periplasm, n-C14:0), encoded by BDJGFDGB_02567 or BDJGFDGB_03476.
- H2O + Phosphatidylglycerophosphate (dioctadec-11-enoyl, n-C18:1) -> Phosphatidylglycerol (dioctadec-11-enoyl, n-C18:1) + phosphate in the periplasm. Phosphatidylglycerol phosphate phosphatase (periplasm, n-C18:1), encoded by BDJGFDGB_02567 or BDJGFDGB_03476.
- 2-Acyl-sn-glycero-3-phosphoglycerol (n-C14:0) + H2O -> sn-glycero-3-phosphoglycerol(1-) + hydron + tetradecanoate in the cytosol. Lysophospholipase L2 (2-acylglycerophosphoglycerol, n-C14:0), encoded by BDJGFDGB_01412.
- 2-Acyl-sn-glycero-3-phosphoglycerol (n-C16:0) + H2O -> sn-glycero-3-phosphoglycerol(1-) + hydron + hexadecanoate in the cytosol. Lysophospholipase L2 (2-acylglycerophosphoglycerol, n-C16:0), encoded by BDJGFDGB_01412.
- 2-Acyl-sn-glycero-3-phosphoglycerol (n-C12:0) + H2O -> dodecanoate + sn-glycero-3-phosphoglycerol(1-) + hydron in the cytosol. Lysophospholipase L2 (2-acylglycerophosphoglycerol, n-C12:0), encoded by BDJGFDGB_01412.
- (Kdo)2-lipid A(6-) (E. coli) + Phosphatidylethanolamine (dihexadec-9enoyl, n-C16:1) -> 1,2-di-palmitoleoyl-2-sn-glycerol + Phosphoethanolamine KDO(2)-lipid (A) in the periplasm. Phosphoethanolamine transferase (c-C16:1), encoded by BDJGFDGB_01070.
- CDP-dipalmitoyl-sn-glycerol(2-) + L-serine -> cytidine 5'-monophosphate(2-) + hydron + Phosphatidylserine (dihexadecanoyl, n-C16:0) in the cytosol. Phosphatidylserine syntase (n-C16:0), encoded by BDJGFDGB_05142.
- H2O + Phosphatidylglycerophosphate (dihexadec-9-enoyl, n-C16:1) -> Phosphatidylglycerol (dihexadec-9-enoyl, n-C16:1) + phosphate in the periplasm. Phosphatidylglycerol phosphate phosphatase (periplasm, n-C16:1), encoded by BDJGFDGB_02567 or BDJGFDGB_03476.
- H2O + Phosphatidylethanolamine (ditetradec-7-enoyl, n-C14:1) -> 2-Acyl-sn-glycero-3-phosphoethanolamine (n-C14:1) + hydron + myristoleate in the periplasm. Phospholipase A1 (phosphatidylethanolamine, n-C14:1) (periplasm), encoded by BDJGFDGB_01408.
- 2-Acyl-sn-glycero-3-phosphoethanolamine (n-C12:0) + H2O -> dodecanoate + glycerophosphatidylethanolamine + hydron in the cytosol. Lysophospholipase L2 (2-acylglycerophosphoethanolamine, n-C12:0), encoded by BDJGFDGB_01412.
- H2O + Phosphatidylethanolamine (didodecanoyl, n-C12:0) -> PE(12:0/0:0) + dodecanoate + hydron in the periplasm. Phospholipase A2 (phosphatidylethanolamine, n-C12:0) (periplasm), encoded by BDJGFDGB_01408.
- 2-dodecanoyl-sn-glycerol 3-phosphate + H2O -> dodecanoate + sn-glycerol 3-phosphate(2-) + 2 hydron in the cytosol. Lysophospholipase L2 (2-acylglycerophosphotidate, n-C12:0), encoded by BDJGFDGB_01412.
- H2O + Phosphatidylethanolamine (dihexadec-9enoyl, n-C16:1) -> 1-Acyl-sn-glycero-3-phosphoethanolamine (n-C16:1) + hydron + palmitoleate in the periplasm. Phospholipase A2 (phosphatidylethanolamine, n-C16:1) (periplasm), encoded by BDJGFDGB_01408.
- 1-Acyl-sn-glycero-3-phosphoethanolamine (n-C16:1) + H2O -> glycerophosphatidylethanolamine + hydron + palmitoleate in the periplasm. Lysophospholipase L1 (2-acylglycerophosphoethanolamine, n-C16:1) (periplasm), encoded by BDJGFDGB_02653.
- 2-tetradecanoyl-sn-glycerol 3-phosphate + H2O -> sn-glycerol 3-phosphate(2-) + 2 hydron + tetradecanoate in the cytosol. Lysophospholipase L2 (2-acylglycerophosphotidate, n-C14:0), encoded by BDJGFDGB_01412.
- 2-hexadecanoyl-sn-glycerol 3-phosphate + H2O -> sn-glycerol 3-phosphate(2-) + 2 hydron + hexadecanoate in the cytosol. Lysophospholipase L2 (2-acylglycerophosphotidate, n-C16:0), encoded by BDJGFDGB_01412.
- 2-hexadec-9-enoyl-sn-glycerol 3-phosphate + H2O -> sn-glycerol 3-phosphate(2-) + 2 hydron + palmitoleate in the cytosol. Lysophospholipase L2 (2-acylglycerophosphotidate, n-C16:1), encoded by BDJGFDGB_01412.
- 2-octadecanoyl-sn-glycerol 3-phosphate + H2O -> sn-glycerol 3-phosphate(2-) + 2 hydron + octadecanoate in the cytosol. Lysophospholipase L2 (2-acylglycerophosphotidate, n-C18:0), encoded by BDJGFDGB_01412.
- 2-octadec-11-enoyl-sn-glycerol 3-phosphate + H2O -> sn-glycerol 3-phosphate(2-) + 2 hydron + oleate in the cytosol. Lysophospholipase L2 (2-acylglycerophosphotidate, n-C18:1), encoded by BDJGFDGB_01412.
- GTP(4-) + H2O -> Cyclic pyranopterin monophosphate + diphosphate(3-) in the cytosol. Cyclic pyranopterin monophosphate synthase, encoded by BDJGFDGB_02968 and BDJGFDGB_02966.
- ATP(4-) + (R)-lipoic acid -> Lipoyl-AMP + diphosphate(3-) in the cytosol. Lipoate-ATP adenylate transferase, encoded by BDJGFDGB_02046.
- Lipoyl-AMP -> adenosine 5'-monophosphate(2-) + Lipoate (protein bound) in the cytosol. Lipoyl-adenylate protein ligase, encoded by BDJGFDGB_02046.
- H2O + 1-O-methyl-Beta-D-glucuronate -> D-glucopyranuronate + methanol in the cytosol. 1-O-Methyl-Beta-D-glucuronidase, encoded by BDJGFDGB_03966.
- Fe-enterobactin + H2O -> 2-3-dihydroxybenzoylserine trimer-Fe-III in the cytosol. Enterochelin Esterase (Fe containing), encoded by BDJGFDGB_02735.
- 2 2-3-dihydroxybenzoylserine trimer-Fe-III + NADPH(4-) -> 2 2-3-dihydroxybenzoylserine trimer + 2 iron(2+) + 3 hydron + NADP(3-) in the cytosol. Fe(III)-(2,3-dihydroxybenzoylserine)3 reductase via NADPH, encoded by BDJGFDGB_00543.
- (S)-S-adenosyl-L-methionine + tellurite -> S-adenosyl-L-homocysteine zwitterion + methanetelluronate(1-) in the cytosol. tellurite methyltransferase, encoded by BDJGFDGB_03695.
- (2S)-2-hydroxy-3,4-diketopentyl phosphate(2-) -> 3-hydroxy-5-phosphonooxypentane-2,4-dione in the cytosol. Phospho-AI-2 isomerase, encoded by BDJGFDGB_03819.
- H2O + Isoprimeverose -> D-glucopyranose + D-xylopyranose in the cytosol. ?-D-xyloside xylohydrolase, encoded by BDJGFDGB_01216.
- (Kdo)2-lipid A(6-) (E. coli) + Phosphatidylethanolamine (dioctadec-11-enoyl, n-C18:1) -> 1,2-di-[(11Z)-octadecenoyl]glycerol + Phosphoethanolamine KDO(2)-lipid (A) in the periplasm. Phosphoethanolamine transferase (c-C16:1), encoded by BDJGFDGB_01070.
- FMN + H2O -> phosphate + riboflavin in the periplasm. Acid phosphatase (FMN), encoded by BDJGFDGB_02526.
- 2-hydroxycyclohepta-1,4,6-triene-1-carboxyl-CoA + H2O -> 2-hydroxycyclohepta-1,4,6-triene-1-carboxylate + coenzyme A(4-) in the cytosol. 2-hydroxycyclohepta-1,4,6-triene-1-carboxyl-CoA thioesterase, encoded by BDJGFDGB_03667.
- Ecoli_panGEMs__C16463 + H2O -> pGpG(3-) in the cytosol. cyclic bis(3'->5')diguanylate 3'-guanylylhydrolase, encoded by BDJGFDGB_04192 and BDJGFDGB_03026 and BDJGFDGB_03027 and BDJGFDGB_04642 and BDJGFDGB_04643 and BDJGFDGB_04934 and BDJGFDGB_01045 and BDJGFDGB_01688 and BDJGFDGB_02609 and BDJGFDGB_02610 and BDJGFDGB_03486 and BDJGFDGB_03352 and BDJGFDGB_05047.
- Ecoli_panGEMs__C11478 + (S)-S-adenosyl-L-methionine -> Ecoli_panGEMs__C04728 + S-adenosyl-L-homocysteine zwitterion in the cytosol. S-adenosyl-L-methionine:tRNA 5-(aminomethyl)-2-thiouridylate N-methyltransferase, encoded by BDJGFDGB_04861 and BDJGFDGB_04862.
- Ecoli_panGEMs__cph4 -> 7-carboxylato-7-deazaguanine + Ecoli_panGEMs__nh4 in the cytosol. 6-carboxy-5,6,7,8-tetrahydropterin ammonia-lyase, encoded by BDJGFDGB_00190.
- Ecoli_panGEMs__acoa + L-glutamine -> Ecoli_panGEMs__C02716 + coenzyme A(4-) in the cytosol. acyl-CoA:L-glutamine N-acyltransferase, encoded by BDJGFDGB_00269.
- Ecoli_panGEMs__C22293 + H2O -> acetate + cytidine in the cytosol. N4-acetylcytidine amidohydrolase, encoded by BDJGFDGB_00342.
- Ecoli_panGEMs__C03798 -> Ecoli_panGEMs__C03633 in the cytosol. peptidylproline cis-trans-isomerase, encoded by BDJGFDGB_00836 and BDJGFDGB_00857 and BDJGFDGB_01350 and BDJGFDGB_01852 and BDJGFDGB_02092 and BDJGFDGB_02682.
- 2 Ecoli_panGEMs__focytcc553 + Ecoli_panGEMs__h2o2 -> 2 Ecoli_panGEMs__ficytc + 2 H2O in the cytosol. ferrocytochrome-c:hydrogen-peroxide oxidoreductase, encoded by BDJGFDGB_01034.
- Ecoli_panGEMs__C21171 + H2O -> Ecoli_panGEMs__C08362 + Ecoli_panGEMs__C21172 in the cytosol. [Wnt]-O-(9Z)-hexadec-9-enoyl-L-serine acylhydrolase, encoded by BDJGFDGB_01832 and BDJGFDGB_02845.
- Ecoli_panGEMs__G10599 + Ecoli_panGEMs__G10618 -> Ecoli_panGEMs__G00008 + Ecoli_panGEMs__G10622 in the cytosol. dolichyl beta-D-glucosyl-phosphate:alpha-D-Glc-(1->3)-alpha-D-Glc-(1->3)-alpha-D-Man-(1->2)-alpha-D-Man-(1->2)-alpha-D-Man-(1->3)-[alpha-D-Man-(1->2)-alpha-D-Man-(1->3)-[alpha-D-Man-(1->2)-alpha-D-Man-(1->6)]-alpha-D-Man-(1->6)]-beta-D-Man-(1->4)-beta-D-GlcNAc-(1->4)-alpha-D-GlcNAc-diphosphodolichol alpha-1,2-glucosyltransferase (configuration-retaining), encoded by BDJGFDGB_02507 and BDJGFDGB_02508.
- Ecoli_panGEMs__cdpdag_cho + Ecoli_panGEMs__pglyc_cho -> Ecoli_panGEMs__clpn_cho + cytidine 5'-monophosphate(2-) in the cytosol. CDP-diacylglycerol:phosphatidylglycerol diacylglycerolphosphotransferase (CMP-forming), encoded by BDJGFDGB_03244.
- glutathionate(1-) -> Ecoli_panGEMs__5oxpro + L-cysteinylglycine zwitterion in the cytosol. glutathione gamma-glutamyl cyclotransferase (5-oxo-L-proline producing), encoded by BDJGFDGB_03409.
- Ecoli_panGEMs__C11516 + H2O -> Ecoli_panGEMs__manglyc + phosphate in the cytosol. 2-O-(alpha-D-mannosyl)-3-phosphoglycerate phosphohydrolase, encoded by BDJGFDGB_04343.
- 2'-deoxycytosine 5'-monophosphate(2-) + H2O -> dUMP(2-) + Ecoli_panGEMs__nh4 in the cytosol. dCMP aminohydrolase, encoded by BDJGFDGB_04412.
- Ecoli_panGEMs__C01068 + CTP(4-) -> Ecoli_panGEMs__C00789 + diphosphate(3-) in the cytosol. CTP:D-ribitol-5-phosphate cytidylyltransferase, encoded by BDJGFDGB_00154.
- iron(3+) + Ferrichrome minus Fe(III) -> Ferrichrome in the extracellular space. Ferrichrome Fe(III)-loading reaction (spontaneous), spontaneous (no gene).
- aerobactinate(3-) + iron(3+) -> Aerobactin in the extracellular space. Aerobactin Fe-loading reaction (spontaneous), spontaneous (no gene).
- iron(3+) + Ferroxamine minus Fe(3) -> Generic ferrioxamine-Fe-III in the extracellular space. Ferroxamine Fe3-loading reaction (spontaneous), spontaneous (no gene).
- enterobactin + iron(3+) -> Fe-enterobactin in the extracellular space. Enterobactin Fe(III) binding (spontaneous), spontaneous (no gene).
- iron(3+) + Fe(III)hydoxamate, unloaded -> Fe(III)hydroxamate in the extracellular space. Fe(III) hydroxamate Fe-loading reaction (spontaneaous), spontaneous (no gene).
- Coprogen unloaded (no Fe(III)) + iron(3+) -> Coprogen in the extracellular space. Coprogen Fe-loading reaction (spontaneaous), spontaneous (no gene).
- 2 citrate(3-) + iron(3+) -> Fe(III)dicitrate in the extracellular space. Dicitrate Fe(III) binding (spontaneous), spontaneous (no gene).
- 2 O16 antigen undecaprenyl diphosphate -> hydron + (O16 antigen)x2 undecaprenyl diphosphate + ditrans,polycis-undecaprenyl diphosphate(3-) in the periplasm. O16 antigen polymerase (periplasm), encoded by GAP.
- (O16 antigen)x2 undecaprenyl diphosphate + O16 antigen undecaprenyl diphosphate -> hydron + (O16 antigen)x3 undecaprenyl diphosphate + ditrans,polycis-undecaprenyl diphosphate(3-) in the periplasm. O16 antigen polymerase (periplasm), encoded by GAP.
- (O16 antigen)x3 undecaprenyl diphosphate + O16 antigen undecaprenyl diphosphate -> hydron + (O16 antigen)x4 undecaprenyl diphosphate + ditrans,polycis-undecaprenyl diphosphate(3-) in the periplasm. O16 antigen polymerase (periplasm), encoded by GAP.
- Core oligosaccharide lipid A + (O16 antigen)x4 undecaprenyl diphosphate -> hydron + (O16 antigen)x4 core oligosaccharide lipid A + ditrans,polycis-undecaprenyl diphosphate(3-) in the periplasm. O16 anitgen (x4) ligase (periplasm), encoded by GAP.
- citrate(3-) <-> cis-aconitate(3-) + H2O in the cytosol. aconitase (half-reaction A, Citrate hydro-lyase), encoded by BDJGFDGB_02186 or BDJGFDGB_03474. Rhea 10228.
- 2 Fe-enterobactin + NADPH(4-) -> 2 enterobactin + 2 iron(2+) + hydron + NADP(3-) in the cytosol. Fe-enterobactin reduction via nadph, encoded by BDJGFDGB_00543.
- 2 Fe(III)dicitrate + NADPH(4-) -> 4 citrate(3-) + 2 iron(2+) + hydron + NADP(3-) in the cytosol. Ferric-dicitrate reductase via nadph, encoded by BDJGFDGB_00543.